One subsystem of Eggerthella_lenta_DSM15644 (turnbaughlab/2022_Elenta_metabolicReconstructions), a genome-scale metabolic model of Eggerthella lenta: 3 reactions and 6 genes.

- Guanine + 5-Phospho-alpha-D-ribose 1-diphosphate -> GMP + Diphosphate in the cytosol. Guanine Phosphoribosyltransferase (EC 2.4.2.22, 2.4.2.7, 2.4.2.8), encoded by Eggerthella_lenta_DSM15644.CDS.2231_CDS or Eggerthella_lenta_DSM15644.CDS.2231.
- Hypoxanthine + 5-Phospho-alpha-D-ribose 1-diphosphate -> IMP + Diphosphate in the cytosol. Hypoxanthine Phosphoribosyltransferase (Hypoxanthine) (EC 2.4.2.8), encoded by Eggerthella_lenta_DSM15644.CDS.2231 or Eggerthella_lenta_DSM15644.CDS.2231_CDS.
- 5-Phospho-alpha-D-ribose 1-diphosphate + uracil -> Diphosphate + UMP in the cytosol. uracil phosphoribosyltransferase (EC 2.4.2.9), encoded by (Eggerthella_lenta_DSM15644.CDS.1543 or Eggerthella_lenta_DSM15644.CDS.1543_CDS) and (Eggerthella_lenta_DSM15644.CDS.569 or Eggerthella_lenta_DSM15644.CDS.1543 or Eggerthella_lenta_DSM15644.CDS.569_CDS or Eggerthella_lenta_DSM15644.CDS.1543_CDS).

Genes: Eggerthella_lenta_DSM15644.CDS.2231_CDS, Eggerthella_lenta_DSM15644.CDS.2231, Eggerthella_lenta_DSM15644.CDS.1543, Eggerthella_lenta_DSM15644.CDS.1543_CDS, Eggerthella_lenta_DSM15644.CDS.569, Eggerthella_lenta_DSM15644.CDS.569_CDS

Subsystem: Nucleotide salvage pathway